One subsystem of AGORA2 Clostridioides difficile 2007855, a genome-scale metabolic model of Clostridioides difficile 2007855, version 2.01: 180 reactions and 203 genes (part 1 of 2).

reaction | equation | compartment | EC | gene rule | PMID
2-methylbutyrate transport via proton symport | 2-methylbutyrate [extracellular space] + H+ [extracellular space] <=> 2-methylbutyrate [cytosol] + H+ [cytosol] | several | - | - | -
trans-4-hydroxy-L-proline transport | trans-4-hydroxy-L-proline [extracellular space] + H+ [extracellular space] <=> trans-4-hydroxy-L-proline [cytosol] + H+ [cytosol] | several | - | - | -
5-Aminopentanoate transport via proton symport | 5-Aminopentanoate [extracellular space] + H+ [extracellular space] <=> 5-Aminopentanoate [cytosol] + H+ [cytosol] | several | - | - | -
Transport of 4-Aminobutyrate  via Proton Symport, Reversible | 4-Aminobutanoate [extracellular space] + H+ [extracellular space] <=> 4-Aminobutanoate [cytosol] + H+ [cytosol] | several | - | - | -
Acetaldehyde Reversible Transport | Acetaldehyde [extracellular space] <=> Acetaldehyde [cytosol] | several | - | - | -
N-Acetyl-D-glucosamine transport via PEP:Pyr PTS | N-acetyl-D-glucosamine [extracellular space] + Phosphoenolpyruvate [cytosol] => N-acetyl-D-glucosamine 6-phosphate(2-) [cytosol] + Pyruvate [cytosol] | several | 2.7.1.69 | unknown gene and Clostridium_difficile_2007855.RAST.CDS.2760 and (Clostridium_difficile_2007855.RAST.CDS.3103 or Clostridium_difficile_2007855.RAST.CDS.3091) and (Clostridium_difficile_2007855.RAST.CDS.3103 or Clostridium_difficile_2007855.RAST.CDS.3091) | -
Transport of Pyruvate Reversible via Proton Symport | H+ [extracellular space] + Pyruvate [extracellular space] <=> H+ [cytosol] + Pyruvate [cytosol] | several | - | - | -
acetate transporter | Acetate [extracellular space] <=> Acetate [cytosol] | several | - | - | -
adenine transport in via proton symport | Adenine [extracellular space] + H+ [extracellular space] => Adenine [cytosol] + H+ [cytosol] | several | - | - | -
Adenosylcobalamin transport via ABC system | Adenosylcobalamin [extracellular space] + ATP [cytosol] + H2O [cytosol] => Adenosylcobalamin [cytosol] + ADP [cytosol] + H+ [cytosol] + phosphate [cytosol] | several | - | 699033.6.3004_56.peg | -
L-alanyl-L-aspartate transport via ABC system | L-alanyl-L-aspartate [extracellular space] + ATP [cytosol] + H2O [cytosol] => ADP [cytosol] + L-alanyl-L-aspartate [cytosol] + H+ [cytosol] + phosphate [cytosol] | several | - | (Clostridium_difficile_2007855.RAST.CDS.852 or Clostridium_difficile_2007855.RAST.CDS.2673) or (Clostridium_difficile_2007855.RAST.CDS.2677 or Clostridium_difficile_2007855.RAST.CDS.849) or (Clostridium_difficile_2007855.RAST.CDS.851 or Clostridium_difficile_2007855.RAST.CDS.2674) or (Clostridium_difficile_2007855.RAST.CDS.850 or Clostridium_difficile_2007855.RAST.CDS.2675) | -
L-alanyl-L-glutamine transport via ABC system | L-alanyl-L-glutamine [extracellular space] + ATP [cytosol] + H2O [cytosol] => ADP [cytosol] + L-alanyl-L-glutamine [cytosol] + H+ [cytosol] + phosphate [cytosol] | several | - | (Clostridium_difficile_2007855.RAST.CDS.2673 or Clostridium_difficile_2007855.RAST.CDS.852) or (Clostridium_difficile_2007855.RAST.CDS.849 or Clostridium_difficile_2007855.RAST.CDS.2677) or (Clostridium_difficile_2007855.RAST.CDS.851 or Clostridium_difficile_2007855.RAST.CDS.2674) or (Clostridium_difficile_2007855.RAST.CDS.2675 or Clostridium_difficile_2007855.RAST.CDS.850) | -
L-alanyl-L-glutamate transport via ABC system | L-alanyl-L-glutamate [extracellular space] + ATP [cytosol] + H2O [cytosol] => ADP [cytosol] + L-alanyl-L-glutamate [cytosol] + H+ [cytosol] + phosphate [cytosol] | several | - | (Clostridium_difficile_2007855.RAST.CDS.2673 or Clostridium_difficile_2007855.RAST.CDS.852) or (Clostridium_difficile_2007855.RAST.CDS.849 or Clostridium_difficile_2007855.RAST.CDS.2677) or (Clostridium_difficile_2007855.RAST.CDS.2674 or Clostridium_difficile_2007855.RAST.CDS.851) or (Clostridium_difficile_2007855.RAST.CDS.850 or Clostridium_difficile_2007855.RAST.CDS.2675) | -
L-alanylglycine transport via ABC system | L-alanylglycine [extracellular space] + ATP [cytosol] + H2O [cytosol] => ADP [cytosol] + L-alanylglycine [cytosol] + H+ [cytosol] + phosphate [cytosol] | several | - | (Clostridium_difficile_2007855.RAST.CDS.2673 or Clostridium_difficile_2007855.RAST.CDS.852) or (Clostridium_difficile_2007855.RAST.CDS.2677 or Clostridium_difficile_2007855.RAST.CDS.849) or (Clostridium_difficile_2007855.RAST.CDS.2674 or Clostridium_difficile_2007855.RAST.CDS.851) or (Clostridium_difficile_2007855.RAST.CDS.850 or Clostridium_difficile_2007855.RAST.CDS.2675) | -
L-alanyl-L-histidine transport via ABC system | L-alanyl-L-histidine [extracellular space] + ATP [cytosol] + H2O [cytosol] => ADP [cytosol] + L-alanyl-L-histidine [cytosol] + H+ [cytosol] + phosphate [cytosol] | several | - | (Clostridium_difficile_2007855.RAST.CDS.2673 or Clostridium_difficile_2007855.RAST.CDS.852) or (Clostridium_difficile_2007855.RAST.CDS.2677 or Clostridium_difficile_2007855.RAST.CDS.849) or (Clostridium_difficile_2007855.RAST.CDS.2674 or Clostridium_difficile_2007855.RAST.CDS.851) or (Clostridium_difficile_2007855.RAST.CDS.2675 or Clostridium_difficile_2007855.RAST.CDS.850) | -
L-alanyl-L-leucine transport via ABC system | L-alanyl-L-leucine [extracellular space] + ATP [cytosol] + H2O [cytosol] => ADP [cytosol] + L-alanyl-L-leucine [cytosol] + H+ [cytosol] + phosphate [cytosol] | several | - | (Clostridium_difficile_2007855.RAST.CDS.2673 or Clostridium_difficile_2007855.RAST.CDS.852) or (Clostridium_difficile_2007855.RAST.CDS.849 or Clostridium_difficile_2007855.RAST.CDS.2677) or (Clostridium_difficile_2007855.RAST.CDS.2674 or Clostridium_difficile_2007855.RAST.CDS.851) or (Clostridium_difficile_2007855.RAST.CDS.850 or Clostridium_difficile_2007855.RAST.CDS.2675) | -
L-alanyl-L-threonine transport via ABC system | L-alanyl-L-threonine [extracellular space] + ATP [cytosol] + H2O [cytosol] => ADP [cytosol] + L-alanyl-L-threonine [cytosol] + H+ [cytosol] + phosphate [cytosol] | several | - | (Clostridium_difficile_2007855.RAST.CDS.852 or Clostridium_difficile_2007855.RAST.CDS.2673) or (Clostridium_difficile_2007855.RAST.CDS.849 or Clostridium_difficile_2007855.RAST.CDS.2677) or (Clostridium_difficile_2007855.RAST.CDS.2674 or Clostridium_difficile_2007855.RAST.CDS.851) or (Clostridium_difficile_2007855.RAST.CDS.2675 or Clostridium_difficile_2007855.RAST.CDS.850) | -
L-alanine transport in via proton symport | L-alanine [extracellular space] + H+ [extracellular space] => L-alanine [cytosol] + H+ [cytosol] | several | - | Clostridium_difficile_2007855.RAST.CDS.1723 | -
Alanine-Sodium symporter | L-alanine [extracellular space] + Sodium [extracellular space] <=> L-alanine [cytosol] + Sodium [cytosol] | several | - | Clostridium_difficile_2007855.RAST.CDS.2421 | -
Allatoin transport in via proton symport | Allantoin [extracellular space] + H+ [extracellular space] <=> Allantoin [cytosol] + H+ [cytosol] | several | - | Clostridium_difficile_2007855.RAST.CDS.1745 | -
arbutin transport via PEP:Pyr PTS | Arbutin [extracellular space] + Phosphoenolpyruvate [cytosol] => Arbutin 6-phosphate [cytosol] + Pyruvate [cytosol] | several | - | (Clostridium_difficile_2007855.RAST.CDS.391 or Clostridium_difficile_2007855.RAST.CDS.3138 or Clostridium_difficile_2007855.RAST.CDS.3120 or Clostridium_difficile_2007855.RAST.CDS.3099 or Clostridium_difficile_2007855.RAST.CDS.812) and unknown gene and Clostridium_difficile_2007855.RAST.CDS.2760 and (Clostridium_difficile_2007855.RAST.CDS.3138 or Clostridium_difficile_2007855.RAST.CDS.3120 or Clostridium_difficile_2007855.RAST.CDS.812 or Clostridium_difficile_2007855.RAST.CDS.3099 or Clostridium_difficile_2007855.RAST.CDS.391) and (Clostridium_difficile_2007855.RAST.CDS.391 or Clostridium_difficile_2007855.RAST.CDS.812 or Clostridium_difficile_2007855.RAST.CDS.3099 or Clostridium_difficile_2007855.RAST.CDS.3138 or Clostridium_difficile_2007855.RAST.CDS.3120) | -
L-arabinose transport via ABC system | L-arabinose [extracellular space] + ATP [cytosol] + H2O [cytosol] => ADP [cytosol] + L-arabinose [cytosol] + H+ [cytosol] + phosphate [cytosol] | several | 3.6.3.17 | Clostridium_difficile_2007855.RAST.CDS.3484 or Clostridium_difficile_2007855.RAST.CDS.2458 | -
L-arginine transport via ABC system | L-arginine [extracellular space] + ATP [cytosol] + H2O [cytosol] => ADP [cytosol] + L-arginine [cytosol] + H+ [cytosol] + phosphate [cytosol] | several | 3.6.3.21 | 699033.6.743_30.peg or 699033.6.744_30.peg | -
Y+Lat2 Utilized Transport | L-arginine [extracellular space] + Ornithine [cytosol] <=> L-arginine [cytosol] + Ornithine [extracellular space] | several | - | 699033.6.1743.peg or 699033.6.3114.peg | -
L-asparagine reversible transport via proton symport | L-asparagine [extracellular space] + H+ [extracellular space] <=> L-asparagine [cytosol] + H+ [cytosol] | several | - | - | -
arsenite transport via diffusion | arsenite [extracellular space] <=> arsenite [cytosol] | several | - | Clostridium_difficile_2007855.RAST.CDS.1722 | -
Arsenate transport via permease | arsenate [extracellular space] <=> arsenate [cytosol] | several | - | Clostridium_difficile_2007855.RAST.CDS.1722 | -
L-aspartate reversible transport via proton symport | L-aspartate [extracellular space] + H+ [extracellular space] <=> L-aspartate [cytosol] + H+ [cytosol] | several | - | - | -
Transport of (R)-3-hydroxybutanoate [extraorganism-cytosol](passive) | (R)-3-hydroxybutyrate [extracellular space] <=> (R)-3-hydroxybutyrate [cytosol] | several | - | Clostridium_difficile_2007855.RAST.CDS.798 or Clostridium_difficile_2007855.RAST.CDS.2683 | -
butanesulfonate transport via ABC system | ATP [cytosol] + butanesulfonate [extracellular space] + H2O [cytosol] => ADP [cytosol] + butanesulfonate [cytosol] + H+ [cytosol] + phosphate [cytosol] | several | - | (Clostridium_difficile_2007855.RAST.CDS.2986 or Clostridium_difficile_2007855.RAST.CDS.1420) and (Clostridium_difficile_2007855.RAST.CDS.1422 or Clostridium_difficile_2007855.RAST.CDS.2984 or Clostridium_difficile_2007855.RAST.CDS.2356) and (Clostridium_difficile_2007855.RAST.CDS.2985 or Clostridium_difficile_2007855.RAST.CDS.923 or Clostridium_difficile_2007855.RAST.CDS.1421) | -
Butyrate Transport via Proton Symport, Reversible | Butyrate [extracellular space] + H+ [extracellular space] <=> Butyrate [cytosol] + H+ [cytosol] | several | - | - | -
Calcium transport via proton antiport, irreversible | calcium(2+) [extracellular space] + H+ [cytosol] => calcium(2+) [cytosol] + H+ [extracellular space] | several | - | - | -
Cob(1)alamin transport via ABC system | ATP [cytosol] + Cob(I)alamin [extracellular space] + H2O [cytosol] => ADP [cytosol] + Cob(I)alamin [cytosol] + H+ [cytosol] + phosphate [cytosol] | several | 3.6.3.33 | (Clostridium_difficile_2007855.RAST.CDS.2995 or Clostridium_difficile_2007855.RAST.CDS.2993) and unknown gene and Clostridium_difficile_2007855.RAST.CDS.2992 and Clostridium_difficile_2007855.RAST.CDS.2996 | -
Cob(II)alamin transport via ABC system | ATP [cytosol] + Cob(II)alamin [extracellular space] + H2O [cytosol] => ADP [cytosol] + Cob(II)alamin [cytosol] + H+ [cytosol] + phosphate [cytosol] | several | - | Clostridium_difficile_2007855.RAST.CDS.2992 and Clostridium_difficile_2007855.RAST.CDS.2996 and (Clostridium_difficile_2007855.RAST.CDS.2995 or Clostridium_difficile_2007855.RAST.CDS.2993) | -
cadmium transport out via ABC system | ATP [cytosol] + Cadmium [cytosol] + H2O [cytosol] => ADP [cytosol] + Cadmium [extracellular space] + H+ [cytosol] + phosphate [cytosol] | several | 3.6.3.3, 3.6.3.46 | Clostridium_difficile_2007855.RAST.CDS.1659 or Clostridium_difficile_2007855.RAST.CDS.2884 or Clostridium_difficile_2007855.RAST.CDS.564 | -
cellobiose transport via PEPPyr PTS | cellobiose [extracellular space] + Phosphoenolpyruvate [cytosol] => 6-Phospho-beta-D-glucosyl-(1,4)-D-glucose [cytosol] + Pyruvate [cytosol] | several | - | ((Clostridium_difficile_2007855.RAST.CDS.3082 or Clostridium_difficile_2007855.RAST.CDS.858 or Clostridium_difficile_2007855.RAST.CDS.153 or Clostridium_difficile_2007855.RAST.CDS.2937 or Clostridium_difficile_2007855.RAST.CDS.3776) and (Clostridium_difficile_2007855.RAST.CDS.155 or Clostridium_difficile_2007855.RAST.CDS.3083 or Clostridium_difficile_2007855.RAST.CDS.857 or Clostridium_difficile_2007855.RAST.CDS.2940 or Clostridium_difficile_2007855.RAST.CDS.3774 or Clostridium_difficile_2007855.RAST.CDS.3512 or Clostridium_difficile_2007855.RAST.CDS.3044 or Clostridium_difficile_2007855.RAST.CDS.3779)) or (Clostridium_difficile_2007855.RAST.CDS.3777 or Clostridium_difficile_2007855.RAST.CDS.154 or Clostridium_difficile_2007855.RAST.CDS.1622 or Clostridium_difficile_2007855.RAST.CDS.2941 or Clostridium_difficile_2007855.RAST.CDS.3084 or Clostridium_difficile_2007855.RAST.CDS.3513) | -
L-cysteinylglycine transport via ABC system | ATP [cytosol] + L-cysteinylglycine [extracellular space] + H2O [cytosol] => ADP [cytosol] + L-cysteinylglycine [cytosol] + H+ [cytosol] + phosphate [cytosol] | several | - | (Clostridium_difficile_2007855.RAST.CDS.2673 or Clostridium_difficile_2007855.RAST.CDS.852) or (Clostridium_difficile_2007855.RAST.CDS.849 or Clostridium_difficile_2007855.RAST.CDS.2677) or (Clostridium_difficile_2007855.RAST.CDS.2674 or Clostridium_difficile_2007855.RAST.CDS.851) or (Clostridium_difficile_2007855.RAST.CDS.850 or Clostridium_difficile_2007855.RAST.CDS.2675) | -
methanethiol diffusion | Methanethiol [cytosol] <=> Methanethiol [extracellular space] | several | - | - | -
choline transport via ABC system | ATP [cytosol] + Choline [extracellular space] + H2O [cytosol] => ADP [cytosol] + Choline [cytosol] + H+ [cytosol] + phosphate [cytosol] | several | - | unknown genes and Clostridium_difficile_2007855.RAST.CDS.899 | -
Choline ABC transport | ATP [cytosol] + Choline sulfate [extracellular space] + H2O [cytosol] => ADP [cytosol] + Choline sulfate [cytosol] + H+ [cytosol] + phosphate [cytosol] | several | - | Clostridium_difficile_2007855.RAST.CDS.899 and unknown genes | -
CO2 Transporter via Diffusion | CO2 [extracellular space] <=> CO2 [cytosol] | several | - | - | -
cobalt transport in/out via permease (no H+) | Co2+ [cytosol] <=> Co2+ [extracellular space] | several | - | Clostridium_difficile_2007855.RAST.CDS.1865 | -
L-carnitine transport via ABC system | ATP [cytosol] + L-Carnitine [extracellular space] + H2O [cytosol] => ADP [cytosol] + L-Carnitine [cytosol] + H+ [cytosol] + phosphate [cytosol] | several | - | Clostridium_difficile_2007855.RAST.CDS.899 and unknown genes | -
chromate transport out via proton antiport | chromate [cytosol] + H+ [extracellular space] <=> chromate [extracellular space] + H+ [cytosol] | several | - | Clostridium_difficile_2007855.RAST.CDS.3363 or Clostridium_difficile_2007855.RAST.CDS.3362 | -
cytosine transport in via proton symport | cytosine [extracellular space] + H+ [extracellular space] => cytosine [cytosol] + H+ [cytosol] | several | - | (unknown gene and Clostridium_difficile_2007855.RAST.CDS.2744) or Clostridium_difficile_2007855.RAST.CDS.1745 | -
L-cysteine reversible transport via proton symport | L-cysteine [extracellular space] + H+ [extracellular space] <=> L-cysteine [cytosol] + H+ [cytosol] | several | - | - | -
D-Alanine Transport via Proton Symport | D-alanine [extracellular space] + H+ [extracellular space] <=> D-alanine [cytosol] + H+ [cytosol] | several | - | Clostridium_difficile_2007855.RAST.CDS.1723 | -
2-dehydro-3-deoxy-D-gluconate transport via proton symport, reversible | 2-Dehydro-3-deoxy-D-gluconate [extracellular space] + H+ [extracellular space] <=> 2-Dehydro-3-deoxy-D-gluconate [cytosol] + H+ [cytosol] | several | - | Clostridium_difficile_2007855.RAST.CDS.3001 or Clostridium_difficile_2007855.RAST.CDS.2927 | -
Gemcitabine (2,2-difluorodeoxycytidine) Purine nucleoside ABC transporter | ATP [cytosol] + Gemcitabine [extracellular space] + H2O [cytosol] => ADP [cytosol] + Gemcitabine [cytosol] + H+ [cytosol] + phosphate [cytosol] | several | - | - | -
2,2-Difluorodeoxyuridine export | 2,2-Difluorodeoxyuridine [cytosol] => 2,2-Difluorodeoxyuridine [extracellular space] | several | - | - | -
5,6-Dihydro 5-Fluoro Uracil Transport via Faciliated Diffusion | 5,6-Dihydro-5-fluorouracil [extracellular space] <=> 5,6-Dihydro-5-fluorouracil [cytosol] | several | - | 699033.6.3241.peg | -
Deoxyribose transport via ABC system | ATP [cytosol] + 2-deoxy-D-ribose [extracellular space] + H2O [cytosol] => ADP [cytosol] + 2-deoxy-D-ribose [cytosol] + H+ [cytosol] + phosphate [cytosol] | several | - | unknown gene and (Clostridium_difficile_2007855.RAST.CDS.1607 or Clostridium_difficile_2007855.RAST.CDS.327) and (Clostridium_difficile_2007855.RAST.CDS.329 or Clostridium_difficile_2007855.RAST.CDS.1606) and (Clostridium_difficile_2007855.RAST.CDS.328 or Clostridium_difficile_2007855.RAST.CDS.1605) | -
D-Lactate Transport via Proton Symport | H+ [extracellular space] + D-lactate [extracellular space] <=> H+ [cytosol] + D-lactate [cytosol] | several | - | - | -
Ethanolamine transport in via proton symport | Ethanolamine [extracellular space] + H+ [extracellular space] => Ethanolamine [cytosol] + H+ [cytosol] | several | - | Clostridium_difficile_2007855.RAST.CDS.1910 | -
ethanesulfonate transport via ABC system | ATP [cytosol] + ethanesulfonate [extracellular space] + H2O [cytosol] => ADP [cytosol] + ethanesulfonate [cytosol] + H+ [cytosol] + phosphate [cytosol] | several | - | (Clostridium_difficile_2007855.RAST.CDS.2985 or Clostridium_difficile_2007855.RAST.CDS.923 or Clostridium_difficile_2007855.RAST.CDS.1421) and (Clostridium_difficile_2007855.RAST.CDS.2986 or Clostridium_difficile_2007855.RAST.CDS.1420) and (Clostridium_difficile_2007855.RAST.CDS.2356 or Clostridium_difficile_2007855.RAST.CDS.2984 or Clostridium_difficile_2007855.RAST.CDS.1422) | -
ethanol reversible transport via proton symport | Ethanol [extracellular space] + H+ [extracellular space] <=> Ethanol [cytosol] + H+ [cytosol] | several | - | - | -
iron (II) transport via ABC system | ATP [cytosol] + Fe2+ [extracellular space] + H2O [cytosol] => ADP [cytosol] + Fe2+ [cytosol] + H+ [cytosol] + phosphate [cytosol] | several | - | Clostridium_difficile_2007855.RAST.CDS.1459 or Clostridium_difficile_2007855.RAST.CDS.3334 or Clostridium_difficile_2007855.RAST.CDS.1417 | -
iron (III) transport via ABC system | ATP [cytosol] + Fe3+ [extracellular space] + H2O [cytosol] => ADP [cytosol] + Fe3+ [cytosol] + H+ [cytosol] + phosphate [cytosol] | several | 3.6.3.30 | - | -
Ferrichrome transport via ABC module | ATP [cytosol] + Ferrichrome [extracellular space] + H2O [cytosol] => ADP [cytosol] + Ferrichrome [cytosol] + H+ [cytosol] + phosphate [cytosol] | several | - | Clostridium_difficile_2007855.RAST.CDS.1672 and Clostridium_difficile_2007855.RAST.CDS.1671 and (Clostridium_difficile_2007855.RAST.CDS.1669 or Clostridium_difficile_2007855.RAST.CDS.1670) | -
formate transport in via proton symport | Formate [extracellular space] + H+ [extracellular space] <=> Formate [cytosol] + H+ [cytosol] | several | - | Clostridium_difficile_2007855.RAST.CDS.3470 or Clostridium_difficile_2007855.RAST.CDS.2227 | -
D-fructose transport via PEP:Pyr PTS | D-Fructose [extracellular space] + Phosphoenolpyruvate [cytosol] => D-Fructose 1-phosphate [cytosol] + Pyruvate [cytosol] | several | - | unknown gene and (Clostridium_difficile_2007855.RAST.CDS.3147 or Clostridium_difficile_2007855.RAST.CDS.2265 or Clostridium_difficile_2007855.RAST.CDS.2566 or Clostridium_difficile_2007855.RAST.CDS.230 or Clostridium_difficile_2007855.RAST.CDS.3011) and (Clostridium_difficile_2007855.RAST.CDS.2265 or Clostridium_difficile_2007855.RAST.CDS.229 or Clostridium_difficile_2007855.RAST.CDS.3147 or Clostridium_difficile_2007855.RAST.CDS.2566) and Clostridium_difficile_2007855.RAST.CDS.2760 and (Clostridium_difficile_2007855.RAST.CDS.2491 or Clostridium_difficile_2007855.RAST.CDS.2566 or Clostridium_difficile_2007855.RAST.CDS.228 or Clostridium_difficile_2007855.RAST.CDS.3147 or Clostridium_difficile_2007855.RAST.CDS.3012 or Clostridium_difficile_2007855.RAST.CDS.2265) | -
Galactitol transport via PEP:Pyr PTS | galactitol [extracellular space] + Phosphoenolpyruvate [cytosol] => Galactitol 1-phosphate [cytosol] + Pyruvate [cytosol] | several | - | (Clostridium_difficile_2007855.RAST.CDS.2278 or Clostridium_difficile_2007855.RAST.CDS.2316 or Clostridium_difficile_2007855.RAST.CDS.45) and (Clostridium_difficile_2007855.RAST.CDS.2276 or Clostridium_difficile_2007855.RAST.CDS.47 or Clostridium_difficile_2007855.RAST.CDS.2314) and (Clostridium_difficile_2007855.RAST.CDS.2315 or Clostridium_difficile_2007855.RAST.CDS.2277 or Clostridium_difficile_2007855.RAST.CDS.46 or Clostridium_difficile_2007855.RAST.CDS.1014) and Clostridium_difficile_2007855.RAST.CDS.2760 and unknown gene | -
D-glucosamine transport via PEP:Pyr PTS | D-Glucosamine [extracellular space] + Phosphoenolpyruvate [cytosol] => D-Glucosamine 6-phosphate [cytosol] + Pyruvate [cytosol] | several | - | Clostridium_difficile_2007855.RAST.CDS.2760 and unknown gene | -
Glycoaldehydye reversible transport | glycolaldehyde [extracellular space] <=> glycolaldehyde [cytosol] | several | - | - | -
D-glucose transport via ABC system | ATP [cytosol] + D-glucose [extracellular space] + H2O [cytosol] => ADP [cytosol] + D-glucose [cytosol] + H+ [cytosol] + phosphate [cytosol] | several | 3.6.3.17 | Clostridium_difficile_2007855.RAST.CDS.3484 or Clostridium_difficile_2007855.RAST.CDS.2458 | -
D-glucose transport via PEP:Pyr PTS | D-glucose [extracellular space] + Phosphoenolpyruvate [cytosol] => D-Glucose 6-phosphate [cytosol] + Pyruvate [cytosol] | several | - | (Clostridium_difficile_2007855.RAST.CDS.2670 and Clostridium_difficile_2007855.RAST.CDS.2670 and (Clostridium_difficile_2007855.RAST.CDS.3023 or Clostridium_difficile_2007855.RAST.CDS.3053 or Clostridium_difficile_2007855.RAST.CDS.2516 or Clostridium_difficile_2007855.RAST.CDS.2670 or Clostridium_difficile_2007855.RAST.CDS.3105)) or (Clostridium_difficile_2007855.RAST.CDS.2760 and (Clostridium_difficile_2007855.RAST.CDS.2516 or Clostridium_difficile_2007855.RAST.CDS.3023 or Clostridium_difficile_2007855.RAST.CDS.3053 or Clostridium_difficile_2007855.RAST.CDS.3105 or Clostridium_difficile_2007855.RAST.CDS.2670) and Clostridium_difficile_2007855.RAST.CDS.2670 and unknown gene and Clostridium_difficile_2007855.RAST.CDS.2670) or ((Clostridium_difficile_2007855.RAST.CDS.3026 or Clostridium_difficile_2007855.RAST.CDS.2514 or Clostridium_difficile_2007855.RAST.CDS.1261) and (Clostridium_difficile_2007855.RAST.CDS.3026 or Clostridium_difficile_2007855.RAST.CDS.2514 or Clostridium_difficile_2007855.RAST.CDS.1261)) | -
L-glutamate transport via proton symport, reversible | L-glutamate [extracellular space] + H+ [extracellular space] <=> L-glutamate [cytosol] + H+ [cytosol] | several | - | Clostridium_difficile_2007855.RAST.CDS.2697 | -
Glycyl-L-asparagine transport via ABC system | ATP [cytosol] + Glycyl-L-asparagine [extracellular space] + H2O [cytosol] => ADP [cytosol] + Glycyl-L-asparagine [cytosol] + H+ [cytosol] + phosphate [cytosol] | several | - | (Clostridium_difficile_2007855.RAST.CDS.852 or Clostridium_difficile_2007855.RAST.CDS.2673) or (Clostridium_difficile_2007855.RAST.CDS.2677 or Clostridium_difficile_2007855.RAST.CDS.849) or (Clostridium_difficile_2007855.RAST.CDS.851 or Clostridium_difficile_2007855.RAST.CDS.2674) or (Clostridium_difficile_2007855.RAST.CDS.2675 or Clostridium_difficile_2007855.RAST.CDS.850) | -
Glycyl-L-aspartate transport via ABC system | ATP [cytosol] + Glycyl-L-aspartate [extracellular space] + H2O [cytosol] => ADP [cytosol] + Glycyl-L-aspartate [cytosol] + H+ [cytosol] + phosphate [cytosol] | several | - | (Clostridium_difficile_2007855.RAST.CDS.2673 or Clostridium_difficile_2007855.RAST.CDS.852) or (Clostridium_difficile_2007855.RAST.CDS.849 or Clostridium_difficile_2007855.RAST.CDS.2677) or (Clostridium_difficile_2007855.RAST.CDS.851 or Clostridium_difficile_2007855.RAST.CDS.2674) or (Clostridium_difficile_2007855.RAST.CDS.850 or Clostridium_difficile_2007855.RAST.CDS.2675) | -
Glycine betaine transport via ABC system | ATP [cytosol] + glycine betaine [extracellular space] + H2O [cytosol] => ADP [cytosol] + glycine betaine [cytosol] + H+ [cytosol] + phosphate [cytosol] | several | - | Clostridium_difficile_2007855.RAST.CDS.3269 or Clostridium_difficile_2007855.RAST.CDS.900 | -
Glycine betaine transport via proton symport, reversible | glycine betaine [extracellular space] + H+ [extracellular space] <=> glycine betaine [cytosol] + H+ [cytosol] | several | - | - | -
sn-Glycerol 3-phosphate transport via ABC system | ATP [cytosol] + Glycerol 3-phosphate [extracellular space] + H2O [cytosol] => ADP [cytosol] + Glycerol 3-phosphate [cytosol] + H+ [cytosol] + phosphate [cytosol] | several | 3.6.3.20 | (Clostridium_difficile_2007855.RAST.CDS.740 or Clostridium_difficile_2007855.RAST.CDS.3481) or Clostridium_difficile_2007855.RAST.CDS.3482 | -
Gly-Cys ABC transporter | ATP [cytosol] + Gly-Cys [extracellular space] + H2O [cytosol] => ADP [cytosol] + Gly-Cys [cytosol] + H+ [cytosol] + phosphate [cytosol] | several | - | (Clostridium_difficile_2007855.RAST.CDS.2673 or Clostridium_difficile_2007855.RAST.CDS.852) or (Clostridium_difficile_2007855.RAST.CDS.2677 or Clostridium_difficile_2007855.RAST.CDS.849) or (Clostridium_difficile_2007855.RAST.CDS.2674 or Clostridium_difficile_2007855.RAST.CDS.851) or (Clostridium_difficile_2007855.RAST.CDS.2675 or Clostridium_difficile_2007855.RAST.CDS.850) | -
Glycyl-L-glutamine transport via ABC system | ATP [cytosol] + Glycyl-L-glutamine [extracellular space] + H2O [cytosol] => ADP [cytosol] + Glycyl-L-glutamine [cytosol] + H+ [cytosol] + phosphate [cytosol] | several | - | (Clostridium_difficile_2007855.RAST.CDS.2673 or Clostridium_difficile_2007855.RAST.CDS.852) or (Clostridium_difficile_2007855.RAST.CDS.2677 or Clostridium_difficile_2007855.RAST.CDS.849) or (Clostridium_difficile_2007855.RAST.CDS.2674 or Clostridium_difficile_2007855.RAST.CDS.851) or (Clostridium_difficile_2007855.RAST.CDS.850 or Clostridium_difficile_2007855.RAST.CDS.2675) | -
Glycyl-L-glutamate transport via ABC system | ATP [cytosol] + Glycyl-L-glutamate [extracellular space] + H2O [cytosol] => ADP [cytosol] + Glycyl-L-glutamate [cytosol] + H+ [cytosol] + phosphate [cytosol] | several | - | (Clostridium_difficile_2007855.RAST.CDS.852 or Clostridium_difficile_2007855.RAST.CDS.2673) or (Clostridium_difficile_2007855.RAST.CDS.2677 or Clostridium_difficile_2007855.RAST.CDS.849) or (Clostridium_difficile_2007855.RAST.CDS.851 or Clostridium_difficile_2007855.RAST.CDS.2674) or (Clostridium_difficile_2007855.RAST.CDS.2675 or Clostridium_difficile_2007855.RAST.CDS.850) | -
Transport of Glycylleucine by the Apical Pept1 Amino Acid Transporters | Glycylleucine [extracellular space] + H+ [extracellular space] => Glycylleucine [cytosol] + H+ [cytosol] | several | - | (Clostridium_difficile_2007855.RAST.CDS.2673 or Clostridium_difficile_2007855.RAST.CDS.852) or (Clostridium_difficile_2007855.RAST.CDS.2677 or Clostridium_difficile_2007855.RAST.CDS.849) or (Clostridium_difficile_2007855.RAST.CDS.2674 or Clostridium_difficile_2007855.RAST.CDS.851) or (Clostridium_difficile_2007855.RAST.CDS.2675 or Clostridium_difficile_2007855.RAST.CDS.850) | -
Glycyl-L-methionine transport via ABC system | ATP [cytosol] + Glycyl-L-methionine [extracellular space] + H2O [cytosol] => ADP [cytosol] + Glycyl-L-methionine [cytosol] + H+ [cytosol] + phosphate [cytosol] | several | - | (Clostridium_difficile_2007855.RAST.CDS.852 or Clostridium_difficile_2007855.RAST.CDS.2673) or (Clostridium_difficile_2007855.RAST.CDS.849 or Clostridium_difficile_2007855.RAST.CDS.2677) or (Clostridium_difficile_2007855.RAST.CDS.2674 or Clostridium_difficile_2007855.RAST.CDS.851) or (Clostridium_difficile_2007855.RAST.CDS.850 or Clostridium_difficile_2007855.RAST.CDS.2675) | -
Glycyl-L-phenylalanine transport via ABC system | ATP [cytosol] + Glycylphenylalanine [extracellular space] + H2O [cytosol] => ADP [cytosol] + Glycylphenylalanine [cytosol] + H+ [cytosol] + phosphate [cytosol] | several | - | (Clostridium_difficile_2007855.RAST.CDS.852 or Clostridium_difficile_2007855.RAST.CDS.2673) or (Clostridium_difficile_2007855.RAST.CDS.849 or Clostridium_difficile_2007855.RAST.CDS.2677) or (Clostridium_difficile_2007855.RAST.CDS.2674 or Clostridium_difficile_2007855.RAST.CDS.851) or (Clostridium_difficile_2007855.RAST.CDS.2675 or Clostridium_difficile_2007855.RAST.CDS.850) | -
Glycyl-L-proline transport via ABC system | ATP [cytosol] + Glycylproline [extracellular space] + H2O [cytosol] => ADP [cytosol] + Glycylproline [cytosol] + H+ [cytosol] + phosphate [cytosol] | several | - | (Clostridium_difficile_2007855.RAST.CDS.852 or Clostridium_difficile_2007855.RAST.CDS.2673) or (Clostridium_difficile_2007855.RAST.CDS.849 or Clostridium_difficile_2007855.RAST.CDS.2677) or (Clostridium_difficile_2007855.RAST.CDS.851 or Clostridium_difficile_2007855.RAST.CDS.2674) or (Clostridium_difficile_2007855.RAST.CDS.2675 or Clostridium_difficile_2007855.RAST.CDS.850) | -
Glycyl-L-tyrosine transport via ABC system | ATP [cytosol] + Glycyl-L-tyrosine [extracellular space] + H2O [cytosol] => ADP [cytosol] + Glycyl-L-tyrosine [cytosol] + H+ [cytosol] + phosphate [cytosol] | several | - | (Clostridium_difficile_2007855.RAST.CDS.852 or Clostridium_difficile_2007855.RAST.CDS.2673) or (Clostridium_difficile_2007855.RAST.CDS.2677 or Clostridium_difficile_2007855.RAST.CDS.849) or (Clostridium_difficile_2007855.RAST.CDS.2674 or Clostridium_difficile_2007855.RAST.CDS.851) or (Clostridium_difficile_2007855.RAST.CDS.850 or Clostridium_difficile_2007855.RAST.CDS.2675) | -

Subsystem: Transport, extracellular